One subsystem of AGORA2 Escherichia coli O157 H7 str H093800014, a genome-scale metabolic model of Escherichia coli O157 H7 str H093800014, version 2.01: 20 reactions and 13 genes.

reaction | equation | compartment | EC | gene rule | PMID
adenosylcobinamide-phosphate synthase | adenosyl-cobyric acid + 1-Aminopropan-2-ol + ATP => Adenosyl cobinamide + ADP + proton + hydrogenphosphate | cytosol | 6.3.1.10 | 1240385.3.3650.peg | -
Adenosyl cobinamide kinase | Adenosyl cobinamide + ATP => Adenosyl cobinamide phosphate + ADP + proton | cytosol | 2.7.1.156 | QZ19_RS24295 | -
Adenosyl cobinamide phosphate guanyltransferase | Adenosyl cobinamide phosphate + GTP + proton => Adenosine-GDP-cobinamide + Diphosphate | cytosol | 2.7.1.156 | 1240385.3.4871_35.peg | -
Adenosylcobalamin 5-phosphate synthase | Adenosine-GDP-cobinamide + N1-(alpha-D-ribosyl)-5,6-dimethylbenzimidazole => Adenosylcobalamin + GMP + proton | cytosol | 3.1.3.73 | 1240385.3.4870_37.peg | -
cob(I)alamin adenosyltransferase | ATP + Cob(I)alamin + proton <=> Adenosylcobalamin + triphosphate(5-) | cytosol | 2.5.1.17 | - | -
Cobinamide adenyltransferase | ATP + Cobinamide + proton <=> Adenosyl cobinamide + triphosphate(5-) | cytosol | 2.5.1.17 | QZ19_RS20120 or QZ19_RS10365 | -
Adenosyl cobinamide kinase (GTP) | Adenosyl cobinamide + GTP => Adenosyl cobinamide phosphate + GDP + proton | cytosol | 2.7.1.156 | QZ19_RS24295 | -
adenosylcobinamide-phosphate synthase | adenosyl-cobyric acid + D-1-Aminopropan-2-ol O-phosphate + ATP => Adenosyl cobinamide phosphate + ADP + proton + hydrogenphosphate | cytosol | 6.3.1.10 | 1240385.3.3650.peg | -
precorrin-4 C11-methyltransferase | S-Adenosyl-L-methionine + cobalt-precorrin 4 => S-Adenosyl-L-homocysteine + cobalt-precorrin 5 + proton | cytosol | 2.1.1.133 | - | -
S adenosyl L methionine precorrin 1 C methyltransferase | S-Adenosyl-L-methionine + Precorrin 1 <=> S-Adenosyl-L-homocysteine + dihydrosirohydrochlorin | cytosol | - | QZ19_RS01695 | -
S adenosyl L methionine uroporphyrinogen III C methyltransferase | S-Adenosyl-L-methionine + Uroporphyrinogen III <=> S-Adenosyl-L-homocysteine + proton + Precorrin 1 | cytosol | - | QZ19_RS01695 | -
sirohydrochlorin dehydrogenase (NAD) | dihydrosirohydrochlorin + Nicotinamide adenine dinucleotide => proton + Nicotinamide adenine dinucleotide - reduced + sirohydrochlorin | cytosol | 1.3.1.76, 2.1.1.107 | 1240385.3.334_1.peg or 1240385.3.334_1.peg | -
sirohydrochlorin ferrochelatase | Fe2+ + sirohydrochlorin => 3 proton + Siroheme | cytosol | 2.1.1.107, 1.3.1.76, 4.99.1.4 | QZ19_RS01695 | -
precorrin-5 C1-methyltransferase | S-Adenosyl-L-methionine + cobalt-precorrin 5 + Water => Acetaldehyde + S-Adenosyl-L-homocysteine + cobalt-precorrin 6 + proton | cytosol | 2.1.1.- | - | -
Oxygen Independent coproporphyrinogen-III oxidase | 2 S-Adenosyl-L-methionine + Coproporphyrinogen III => 2 Carbon dioxide + 2 5-Deoxyadenosine + 2 L-methionine + Protoporphyrinogen IX | cytosol | 1.3.99.22 | QZ19_RS18315 | -
protoporphyrinogen oxidase (anaerobic) | 3 Fumarate + Protoporphyrinogen IX => Protoporphyrin + 3 Succinate | cytosol | 1.3.3.4 | QZ19_RS20690 | -
cob(II)yrinic acid a,c-diamide reductase | 2 Cob(II)yrinate a,c diamide + Nicotinamide adenine dinucleotide - reduced => 2 Cob(I)yrinate a,c diamide + proton + Nicotinamide adenine dinucleotide | cytosol | 1.16.8.1 | - | -
cob(I)yrinic acid a,c-diamide adenosyltransferase | ATP + Cob(I)yrinate a,c diamide + proton => Adenosyl cobyrinate diamide + triphosphate(5-) | cytosol | 2.5.1.17 | 1240385.3.2112_31.peg or 1240385.3.4056_31.peg | -
L threonine kinase | ATP + L-threonine => ADP + proton + L-Threonine O-3-phosphate | cytosol | 2.7.1.177 | - | -
alpha-ribazole 5-phosphate phosphatase | N1-(5-Phospho-alpha-D-ribosyl)-5,6-dimethylbenzimidazole + Water => hydrogenphosphate + N1-(alpha-D-ribosyl)-5,6-dimethylbenzimidazole | cytosol | 3.1.3.- | QZ19_RS13955 | -

Subsystem: Vitamin B12 metabolism